# De Novo Triacylglycerol Biosynthesis TG(20:4(5Z,8Z,11Z,14Z)/20:3(8Z,11Z,14Z)/20:4(5Z,8Z,11Z,14Z)) (SMP0035275, PW036177)

Organism: Homo sapiens
Category: Metabolite Pathway / Metabolic

## Summary
A triglyceride (TG, triacylglycerol, TAG, or triacylglyceride) is an ester derived from glycerol and three fatty acids. Triglycerides are the main constituents of body fat in humans and other animals, as well as vegetable fat. They are also present in the blood to enable the bidirectional transference of adipose fat and blood glucose from the liver, and are a major component of human skin oils. (Wikipedia) De novo biosynthesis of triglycerides is also known as the phosphatidic acid pathway, and it is mainly associated with the liver and adipose tissue. All membrane-localized enzymes are coloured dark green in the image. First, dihydroxyacetone phosphate (or glycerone phosphate) from glycolysis is used by the cytosolic enzyme glycerol-3-phosphate dehydrogenase [NAD(+)] to synthesize sn-glycerol 3-phosphate. Second, the mitochondrial outer membrane enzyme glycerol-3-phosphate acyltransferase esterifies an acyl-group to the sn-1 position of sn-glycerol 3-phosphate to form 1-acyl-sn-glycerol 3-phosphate (lysophosphatidic acid or LPA). The next three steps are localized to the endoplasmic reticulum membrane. The enzyme 1-acyl-sn-glycerol-3-phosphate acyltransferase converts LPA into phosphatidic acid (1,2-diacyl-sn-glycerol 3-phosphate) by esterifying an acyl-group to the sn-2 position of the glycerol backbone. Next, magnesium-dependent phosphatidate phosphatase catalyzes the conversion of phosphatidic acid into diacylglycerol. Last, the enzyme diacylglycerol O-acyltransferase synthesizes triacylglycerol from diacylglycerol and a fatty acyl-CoA.

## Steps
1. NADH + Dihydroxyacetone phosphate + Hydrogen Ion => NAD + Glycerol 3-phosphate; catalyst: Glycerol-3-phosphate dehydrogenase [NAD(+)], cytoplasmic (GPD1)
2. Arachidonyl-CoA + Glycerol 3-phosphate => Coenzyme A + LPA(20:4(5Z,8Z,11Z,14Z)/0:0); catalyst: Glycerol-3-phosphate acyltransferase 1, mitochondrial (GPAM)
3. LPA(20:4(5Z,8Z,11Z,14Z)/0:0) + Dihomo-gamma-Linolenoyl-CoA => Coenzyme A + PA(20:4(5Z,8Z,11Z,14Z)/20:3(8Z,11Z,14Z)); catalyst: 1-acyl-sn-glycerol-3-phosphate acyltransferase alpha (AGPAT1)
4. Water + PA(20:4(5Z,8Z,11Z,14Z)/20:3(8Z,11Z,14Z)) => DG(20:4(5Z,8Z,11Z,14Z)/20:3(8Z,11Z,14Z)/0:0) + Phosphate; catalyst: Phosphatidate phosphatase LPIN1 (LPIN1)
5. Arachidonyl-CoA + DG(20:4(5Z,8Z,11Z,14Z)/20:3(8Z,11Z,14Z)/0:0) => Coenzyme A + TG(20:4(5Z,8Z,11Z,14Z)/20:3(8Z,11Z,14Z)/20:4(5Z,8Z,11Z,14Z)); catalyst: Diacylglycerol O-acyltransferase 1 (DGAT1)

## Linked pathways
Glycolysis via Dihydroxyacetone phosphate

## Proteins
Glycerol-3-phosphate acyltransferase 1, mitochondrial (GPAM, Q9HCL2); Glycerol-3-phosphate dehydrogenase [NAD(+)], cytoplasmic (GPD1, P21695); 1-acyl-sn-glycerol-3-phosphate acyltransferase alpha (AGPAT1, Q99943); Diacylglycerol O-acyltransferase 1 (DGAT1, O75907); Phosphatidate phosphatase LPIN1 (LPIN1, Q14693)

## Metabolites
Arachidonyl-CoA; Coenzyme A; DG(20:4(5Z,8Z,11Z,14Z)/20:3(8Z,11Z,14Z)/0:0); Dihomo-gamma-Linolenoyl-CoA; Dihydroxyacetone phosphate; Glycerol 3-phosphate; Hydrogen Ion; LPA(20:4(5Z,8Z,11Z,14Z)/0:0); NAD; NADH; PA(20:4(5Z,8Z,11Z,14Z)/20:3(8Z,11Z,14Z)); Phosphate; TG(20:4(5Z,8Z,11Z,14Z)/20:3(8Z,11Z,14Z)/20:4(5Z,8Z,11Z,14Z)); Water

## References
PMID 18238778, PMID 21873652, PMID 16214399, PMID 8944226, PMID 24549054, PMID 7772607, PMID 14702039, PMID 17974005